Pathway: Folate biosynthesis - Bacillus anthracis A16
KEGG pathway bant00790
Organism: Bacillus anthracis A16 (Prokaryotes > Bacteria > Bacilli > Bacillus)
Derived from the reference map by orthology, which does not show that the pathway is active here.
Class: Metabolism > Metabolism of cofactors and vitamins

## Tetrahydrofolate biosynthesis, GTP => THF (module M00126, complete in this genome)
(1) GTP => Formamidopyrimidine nucleoside triphosphate. GTP + H2O <=> Formamidopyrimidine nucleoside triphosphate (R00428, EC 3.5.4.16). Catalysed by GTP cyclohydrolase IA: A16_15760.
(2) Formamidopyrimidine nucleoside triphosphate => 2,5-Diaminopyrimidine nucleoside triphosphate. Formamidopyrimidine nucleoside triphosphate + H2O <=> 2,5-Diaminopyrimidine nucleoside triphosphate + Formate (R05046, EC 3.5.4.16). Catalysed by GTP cyclohydrolase IA: A16_15760.
(3) 2,5-Diaminopyrimidine nucleoside triphosphate <=> 2,5-Diamino-6-(5'-triphosphoryl-3',4'-trihydroxy-2'-oxopentyl)-amino-4-oxopyrimidine (R05048, EC 3.5.4.16). Catalysed by GTP cyclohydrolase IA: A16_15760.
(4) 2,5-Diamino-6-(5'-triphosphoryl-3',4'-trihydroxy-2'-oxopentyl)-amino-4-oxopyrimidine => 7,8-Dihydroneopterin 3'-triphosphate. 7,8-Dihydroneopterin 3'-triphosphate + H2O <=> 2,5-Diamino-6-(5'-triphosphoryl-3',4'-trihydroxy-2'-oxopentyl)-amino-4-oxopyrimidine (R04639, EC 3.5.4.16). Catalysed by GTP cyclohydrolase IA: A16_15760.
(5) 7,8-Dihydroneopterin 3'-triphosphate => Dihydroneopterin phosphate. 7,8-Dihydroneopterin 3'-triphosphate + H2O <=> Dihydroneopterin phosphate + Diphosphate (R04638, EC 3.6.1.67). Catalysed by dihydroneopterin triphosphate diphosphatase: A16_27490.
(6) Dihydroneopterin phosphate => 7,8-Dihydroneopterin. Reaction R04621. No gene is listed for this step.
* Alternative to steps 5-6: 7,8-Dihydroneopterin 3'-triphosphate => 7,8-Dihydroneopterin. 7,8-Dihydroneopterin 3'-triphosphate + 3 H2O <=> 7,8-Dihydroneopterin + 3 Orthophosphate (R04620, EC 3.1.3.1). Catalysed by alkaline phosphatase: A16_30270, A16_45700.
(7) 7,8-Dihydroneopterin => 6-(Hydroxymethyl)-7,8-dihydropterin. 7,8-Dihydroneopterin <=> Glycolaldehyde + 6-(Hydroxymethyl)-7,8-dihydropterin (R03504, EC 4.1.2.25). Catalysed by 7,8-dihydroneopterin aldolase/epimerase/oxygenase: A16_00800.
(8) 6-(Hydroxymethyl)-7,8-dihydropterin => 6-Hydroxymethyl-7,8-dihydropterin diphosphate. ATP + 6-(Hydroxymethyl)-7,8-dihydropterin <=> AMP + 6-Hydroxymethyl-7,8-dihydropterin diphosphate (R03503, EC 2.7.6.3). Catalysed by 2-amino-4-hydroxy-6-hydroxymethyldihydropteridine diphosphokinase: A16_00810.
(9) From the product of step 7: 6-(Hydroxymethyl)-7,8-dihydropterin => Dihydropteroate. 6-(Hydroxymethyl)-7,8-dihydropterin + 4-Aminobenzoate <=> Dihydropteroate + H2O (R03066, EC 2.5.1.15). Catalysed by dihydropteroate synthase: A16_00790.
(10) From the product of step 8: 6-Hydroxymethyl-7,8-dihydropterin diphosphate => Dihydropteroate. 6-Hydroxymethyl-7,8-dihydropterin diphosphate + 4-Aminobenzoate <=> Diphosphate + Dihydropteroate (R03067, EC 2.5.1.15). Catalysed by dihydropteroate synthase: A16_00790.
(11) Dihydropteroate => Dihydrofolate. ATP + Dihydropteroate + L-Glutamate <=> ADP + Orthophosphate + Dihydrofolate (R02237, EC 6.3.2.12, 6.3.2.17). Catalysed by dihydrofolate synthase / folylpolyglutamate synthase: A16_46840.
(12) Dihydrofolate <=> Tetrahydrofolate. Tetrahydrofolate + NAD+ <=> Dihydrofolate + NADH + H+ (R00936, EC 1.5.1.3). Catalysed by dihydrofolate reductase: A16_22730. Alternatively: Tetrahydrofolate + NADP+ <=> Dihydrofolate + NADPH + H+ (R00939, EC 1.5.1.3). Catalysed by dihydrofolate reductase: A16_22730.

## PreQ1 biosynthesis, GTP => 7-Aminomethyl-7-deazaguanine (module M00988, complete in this genome)
(1) GTP => Formamidopyrimidine nucleoside triphosphate. Reaction R00428 (A16_15760), as in step 1 of module M00126.
(2) Formamidopyrimidine nucleoside triphosphate => 2,5-Diaminopyrimidine nucleoside triphosphate. Reaction R05046 (A16_15760), as in step 2 of module M00126.
(3) 2,5-Diaminopyrimidine nucleoside triphosphate => 2,5-Diamino-6-(5'-triphosphoryl-3',4'-trihydroxy-2'-oxopentyl)-amino-4-oxopyrimidine. Reaction R05048 (A16_15760), as in step 3 of module M00126.
(4) 2,5-Diamino-6-(5'-triphosphoryl-3',4'-trihydroxy-2'-oxopentyl)-amino-4-oxopyrimidine => 7,8-Dihydroneopterin 3'-triphosphate. Reaction R04639 (A16_15760), as in step 4 of module M00126.
(5) 7,8-Dihydroneopterin 3'-triphosphate => 6-Carboxy-5,6,7,8-tetrahydropterin. 7,8-Dihydroneopterin 3'-triphosphate + H2O <=> 6-Carboxy-5,6,7,8-tetrahydropterin + Acetaldehyde + Triphosphate (R09959, EC 4.1.2.50). Catalysed by 6-pyruvoyltetrahydropterin/6-carboxytetrahydropterin synthase: A16_14040.
(6) 6-Carboxy-5,6,7,8-tetrahydropterin => 7-Carboxy-7-carbaguanine. 6-Carboxy-5,6,7,8-tetrahydropterin <=> 7-Carboxy-7-carbaguanine + Ammonia (R10002, EC 4.3.99.3). Catalysed by 7-carboxy-7-deazaguanine synthase: A16_14050.
(7) 7-Carboxy-7-carbaguanine => 7-Cyano-7-carbaguanine. 2 ATP + Ammonia + 7-Carboxy-7-carbaguanine <=> 2 AMP + 2 Diphosphate + 7-Cyano-7-carbaguanine (R09978, EC 6.3.4.20). Catalysed by 7-cyano-7-deazaguanine synthase: A16_14030.
(8) 7-Cyano-7-carbaguanine => 7-Aminomethyl-7-carbaguanine. 7-Aminomethyl-7-carbaguanine + 2 NADP+ <=> 7-Cyano-7-carbaguanine + 2 NADPH + 2 H+ (R07605, EC 1.7.1.13). Catalysed by 7-cyano-7-deazaguanine reductase: A16_14070.

## Molybdenum cofactor biosynthesis, GTP => molybdenum cofactor (module M00880, complete in this genome)
(1) GTP => (8S)-3',8-Cyclo-7,8-dihydroguanosine 5'-triphosphate. GTP + S-Adenosyl-L-methionine + Reduced acceptor <=> (8S)-3',8-Cyclo-7,8-dihydroguanosine 5'-triphosphate + 5'-Deoxyadenosine + L-Methionine + Acceptor (R09394, EC 4.1.99.22). Catalysed by GTP 3',8-cyclase: A16_21680, A16_36310.
(2) (8S)-3',8-Cyclo-7,8-dihydroguanosine 5'-triphosphate => Precursor Z. (8S)-3',8-Cyclo-7,8-dihydroguanosine 5'-triphosphate + H2O <=> Precursor Z + Diphosphate (R11372, EC 4.6.1.17). Catalysed by cyclic pyranopterin monophosphate synthase: A16_49680.
(3) Precursor Z => Molybdopterin. Precursor Z + 2 Thiocarboxy-[sulfur-carrier protein] <=> Molybdopterin + 2 Sulfur-carrier protein (R09395, EC 2.8.1.12). Catalysed by molybdopterin synthase catalytic subunit: A16_21710, A16_36270, A16_49650.
(4) Molybdopterin => Adenylated molybdopterin. ATP + Molybdopterin <=> Diphosphate + Adenylated molybdopterin (R09726, EC 2.7.7.75). Catalysed by molybdopterin adenylyltransferase: A16_50120.
(5) Adenylated molybdopterin => Molybdoenzyme molybdenum cofactor. Adenylated molybdopterin + Molybdate <=> Molybdoenzyme molybdenum cofactor + AMP + H2O (R09735, EC 2.10.1.1). Catalysed by molybdopterin molybdotransferase: A16_21700, A16_36280, A16_49670.

## Further reactions
* GTP => 2,5-Diamino-6-(5-phospho-D-ribosylamino)pyrimidin-4(3H)-one. GTP + 4 H2O <=> Formate + 2,5-Diamino-6-(5-phospho-D-ribosylamino)pyrimidin-4(3H)-one + 2 Orthophosphate (R00425, EC 3.5.4.25). Catalysed by 3,4-dihydroxy 2-butanone 4-phosphate synthase / GTP cyclohydrolase II: A16_43320.
* 7,8-Dihydroneopterin 3'-triphosphate => 6-Pyruvoyltetrahydropterin. 7,8-Dihydroneopterin 3'-triphosphate <=> 6-Pyruvoyltetrahydropterin + Triphosphate (R04286, EC 4.2.3.12). Catalysed by 6-pyruvoyltetrahydropterin/6-carboxytetrahydropterin synthase: A16_14040.
* 7,8-Dihydroneopterin => 7,8-Dihydroxanthopterin. 7,8-Dihydroneopterin + Oxygen <=> 7,8-Dihydroxanthopterin + Formate + Glycolaldehyde (R11037, EC 1.13.11.81). Catalysed by 7,8-dihydroneopterin aldolase/epimerase/oxygenase: A16_00800.
* 7,8-Dihydroneopterin <=> 7,8-Dihydromonapterin (R11073, EC 5.1.99.8). Catalysed by 7,8-dihydroneopterin aldolase/epimerase/oxygenase: A16_00800.
* Dihydrofolate <=> Folate. Dihydrofolate + NAD+ <=> Folate + NADH + H+ (R02235, EC 1.5.1.3). Catalysed by dihydrofolate reductase: A16_22730.
* Folate => Tetrahydrofolate. Tetrahydrofolate + 2 NAD+ <=> Folate + 2 NADH + 2 H+ (R00937, EC 1.5.1.3). Catalysed by dihydrofolate reductase: A16_22730.
* Tetrahydrofolate <=> THF-L-glutamate. ATP + Tetrahydrofolate + L-Glutamate <=> ADP + Orthophosphate + THF-L-glutamate (R00942, EC 6.3.2.17). Catalysed by dihydrofolate synthase / folylpolyglutamate synthase: A16_46840.
* Folate => Tetrahydrofolate. Tetrahydrofolate + 2 NADP+ <=> Folate + 2 NADPH + 2 H+ (R00940, EC 1.5.1.3). Catalysed by dihydrofolate reductase: A16_22730.
* Dihydrofolate <=> Folate. Dihydrofolate + NADP+ <=> Folate + NADPH + H+ (R02236, EC 1.5.1.3). Catalysed by dihydrofolate reductase: A16_22730.
* Tetrahydrobiopterin => 4a-Hydroxytetrahydrobiopterin. L-Phenylalanine + Tetrahydrobiopterin + Oxygen <=> L-Tyrosine + 4a-Hydroxytetrahydrobiopterin (R07211, EC 1.14.16.1). Catalysed by phenylalanine-4-hydroxylase: A16_45830.
* 4a-Hydroxytetrahydrobiopterin => Dihydrobiopterin. 4a-Hydroxytetrahydrobiopterin <=> Dihydrobiopterin + H2O (R04734, EC 4.2.1.96). Catalysed by 4a-hydroxytetrahydrobiopterin dehydratase: A16_45840.
* 7,8-Dihydrobiopterin => Tetrahydrobiopterin. Tetrahydrobiopterin + NADP+ <=> 7,8-Dihydrobiopterin + NADPH + H+ (R11765, EC 1.5.1.3). Catalysed by dihydrofolate reductase: A16_22730.
* Molybdoenzyme molybdenum cofactor => Guanylyl molybdenum cofactor. Molybdoenzyme molybdenum cofactor + GTP <=> Guanylyl molybdenum cofactor + Diphosphate (R11581, EC 2.7.7.77). Catalysed by molybdenum cofactor guanylyltransferase: A16_50110.
* 4-Amino-4-deoxychorismate => 4-Aminobenzoate. 4-Amino-4-deoxychorismate <=> 4-Aminobenzoate + Pyruvate (R05553, EC 4.1.3.38). Catalysed by 4-amino-4-deoxychorismate lyase: A16_00780.
* Chorismate => 4-Amino-4-deoxychorismate. Chorismate + 2 L-Glutamine + H2O <=> 4-Amino-4-deoxychorismate + 2 L-Glutamate + Ammonia (R12939, EC 2.6.1.123). Catalysed by 4-amino-4-deoxychorismate synthase (2-amino-4-deoxychorismate-forming) component II: A16_00770; 4-amino-4-deoxychorismate synthase (2-amino-4-deoxychorismate-forming) component I: A16_00760.
* THF-polyglutamate <=> THF-polyglutamate. ATP + THF-polyglutamate(n) + L-Glutamate <=> ADP + Orthophosphate + THF-polyglutamate(n+1) (R04241, EC 6.3.2.17). Catalysed by dihydrofolate synthase / folylpolyglutamate synthase: A16_46840.

## Compounds on the reference map, across all species
GTP; Tetrahydrofolate; 5-Phospho-alpha-D-ribose 1-diphosphate; 4-Hydroxybenzoate; Chorismate; Glycolaldehyde; Dihydrobiopterin; Tetrahydrobiopterin; Dihydrofolate; Folate; 4-Aminobenzoate; Sepiapterin; Dihydropteroate; 5,6,7,8-Tetrahydromethanopterin; 6-(Hydroxymethyl)-7,8-dihydropterin; 2,5-Diamino-6-(5-phospho-D-ribosylamino)pyrimidin-4(3H)-one; Pyrimidodiazepine; 7,8-Dihydrobiopterin; THF-polyglutamate; 6-Pyruvoyltetrahydropterin; 6-Lactoyl-5,6,7,8-tetrahydropterin; 6-Hydroxymethyl-7,8-dihydropterin diphosphate; 7,8-Dihydroneopterin; 7,8-Dihydroneopterin 3'-triphosphate; Formamidopyrimidine nucleoside triphosphate; 2,5-Diaminopyrimidine nucleoside triphosphate; Molybdopterin; Dihydroneopterin phosphate; Neopterin; 7,8-Dihydromethanopterin; 2,5-Diamino-6-(5'-triphosphoryl-3',4'-trihydroxy-2'-oxopentyl)-amino-4-oxopyrimidine; Biopterin; THF-L-glutamate; 4-Amino-4-deoxychorismate; 4a-Hydroxytetrahydrobiopterin; 7-Cyano-7-carbaguanine; 7-Aminomethyl-7-carbaguanine; Molybdoenzyme molybdenum cofactor; Precursor Z; Tetrahydrosarcinapterin; Adenylated molybdopterin; Guanylyl molybdenum cofactor; 6-Carboxy-5,6,7,8-tetrahydropterin; 7-Carboxy-7-carbaguanine; L-threo-Tetrahydrobiopterin; 4-(beta-D-Ribofuranosyl)aniline 5'-phosphate; N-[(7,8-Dihydropterin-6-yl)methyl]-4-(beta-D-ribofuranosyl)aniline 5'-phosphate; 7,8-Dihydroneopterin 2'-phosphate; 7,8-Dihydroneopterin 2',3'-cyclic phosphate; 5,6,7,8-Tetrahydromonapterin; 7,8-Dihydromonapterin; 7,8-Dihydroxanthopterin; 7,8-Dihydromonapterin 3'-triphosphate; 4-(beta-D-Ribofuranosyl)phenol 5'-phosphate; (8S)-3',8-Cyclo-7,8-dihydroguanosine 5'-triphosphate; Cytidylyl molybdenum cofactor; Thio-molybdenum cofactor; 6-(1'-Hydroxy-2'-oxopropyl)-tetrahydropterin

## Modules complete in this genome
* Tetrahydrofolate biosynthesis, GTP => THF (M00126)
* Molybdenum cofactor biosynthesis, GTP => molybdenum cofactor (M00880)
* PreQ1 biosynthesis, GTP => 7-Aminomethyl-7-deazaguanine (M00988)

## Related pathways
* Purine metabolism; Benzoate degradation; Phenylalanine, tyrosine and tryptophan biosynthesis; One carbon pool by folate; Methane metabolism
